Pathway: Arginine biosynthesis - Bartonella tribocorum CIP 105476
KEGG pathway btr00220
Organism: Bartonella tribocorum CIP 105476 (Prokaryotes > Bacteria > Alphaproteobacteria > Bartonella)
Derived from the reference map by orthology, which does not show that the pathway is active here.
Class: Metabolism > Amino acid metabolism

## Ornithine biosynthesis, glutamate => ornithine (module M00028, complete in this genome)
1. L-Glutamate => N-Acetyl-L-glutamate. Acetyl-CoA + L-Glutamate <=> CoA + N-Acetyl-L-glutamate (R00259, EC 2.3.1.1). Catalysed by glutamate N-acetyltransferase / amino-acid N-acetyltransferase: argJ (BT_0219).
2. N-Acetyl-L-glutamate => N-Acetyl-L-glutamate 5-phosphate. ATP + N-Acetyl-L-glutamate <=> ADP + N-Acetyl-L-glutamate 5-phosphate (R02649, EC 2.7.2.8). Catalysed by acetylglutamate kinase: argB (BT_0069).
3. N-Acetyl-L-glutamate 5-phosphate => N-Acetyl-L-glutamate 5-semialdehyde. N-Acetyl-L-glutamate 5-semialdehyde + Orthophosphate + NADP+ <=> N-Acetyl-L-glutamate 5-phosphate + NADPH + H+ (R03443, EC 1.2.1.38). Catalysed by N-acetyl-gamma-glutamyl-phosphate reductase: argC (BT_1319).
4. N-Acetyl-L-glutamate 5-semialdehyde => N-Acetylornithine. N-Acetylornithine + 2-Oxoglutarate <=> N-Acetyl-L-glutamate 5-semialdehyde + L-Glutamate (R02283, EC 2.6.1.11). Catalysed by acetylornithine/N-succinyldiaminopimelate aminotransferase: argD (BT_0115).
5. N-Acetylornithine <=> L-Ornithine. N-Acetylornithine + L-Glutamate <=> L-Ornithine + N-Acetyl-L-glutamate (R02282, EC 2.3.1.35). Catalysed by glutamate N-acetyltransferase / amino-acid N-acetyltransferase: argJ.

## Arginine biosynthesis, ornithine => arginine (module M00844, complete in this genome)
1. Carbamoyl phosphate + L-Ornithine => L-Citrulline. Carbamoyl phosphate + L-Ornithine <=> Orthophosphate + L-Citrulline (R01398, EC 2.1.3.3). Catalysed by ornithine carbamoyltransferase: argF_(fragment_1) (BT_0116), argF_(fragment_2) (BT_0117).
2. L-Citrulline + L-Aspartate => N-(L-Arginino)succinate. ATP + L-Citrulline + L-Aspartate <=> AMP + Diphosphate + N-(L-Arginino)succinate (R01954, EC 6.3.4.5). Catalysed by argininosuccinate synthase: argG (BT_0022).
3. N-(L-Arginino)succinate => L-Arginine + Fumarate. N-(L-Arginino)succinate <=> Fumarate + L-Arginine (R01086, EC 4.3.2.1). Catalysed by argininosuccinate lyase: argH (BT_2593).

## Ornithine-ammonia cycle (module M00978, partly present)
1. Ammonia => L-Glutamine. ATP + L-Glutamate + Ammonia <=> ADP + Orthophosphate + L-Glutamine (R00253, EC 6.3.1.2). Catalysed by glutamine synthetase: BT_0597, glnA (BT_1441).
2. L-Glutamine => Carbamoyl phosphate. 2 ATP + L-Glutamine + HCO3- + H2O <=> 2 ADP + Orthophosphate + L-Glutamate + Carbamoyl phosphate (R00575, EC 6.3.5.5). Catalysed by carbamoyl-phosphate synthase large subunit: carB (BT_0756); carbamoyl-phosphate synthase small subunit: carA (BT_1630).
3. Carbamoyl phosphate => L-Citrulline. Reaction R01398 (argF_(fragment_1), argF_(fragment_2)), as in step 1 of module M00844.
4. L-Citrulline => N-(L-Arginino)succinate. Reaction R01954 (argG), as in step 2 of module M00844.
5. N-(L-Arginino)succinate => L-Arginine. Reaction R01086 (argH), as in step 3 of module M00844.
6. L-Arginine => CO2 + Ammonia. Reaction R13308. No gene is listed for this step.

## Further reactions
  L-Glutamate <=> Ammonia. L-Glutamate + NAD+ + H2O <=> 2-Oxoglutarate + Ammonia + NADH + H+ (R00243, EC 1.4.1.2). Catalysed by glutamate dehydrogenase: BT_2578.
  L-Glutamine => Ammonia. L-Glutamine + H2O <=> L-Glutamate + Ammonia (R00256, EC 3.5.1.2, 6.3.5.5). Catalysed by carbamoyl-phosphate synthase large subunit: carB; carbamoyl-phosphate synthase small subunit: carA; phosphoribosylformylglycinamidine synthase subunit PurQ / glutaminase: purQ (BT_1352).
  2-Oxoglutarate => L-Glutamate. L-Aspartate + 2-Oxoglutarate <=> Oxaloacetate + L-Glutamate (R00355, EC 2.6.1.1). Catalysed by aspartate aminotransferase: aatA (BT_0754).

## Other genes on the map
  BT_2647: hypothetical protein

## Modules complete in this genome
  Ornithine biosynthesis, glutamate => ornithine (M00028)
  Arginine biosynthesis, ornithine => arginine (M00844)
